# Carbapenem biosynthesis - Dehalococcoides mccartyi CBDB1
KEGG pathway deh00332
Organism: Dehalococcoides mccartyi CBDB1 (Prokaryotes > Bacteria > Chloroflexota > Dehalococcoides)
Projected from a reference pathway through KEGG orthologs, so not all of it need apply to this organism.
Class: Metabolism > Biosynthesis of other secondary metabolites

## Reactions
* L-Glutamate => L-Glutamyl 5-phosphate. ATP + L-Glutamate <=> ADP + L-Glutamyl 5-phosphate (R00239, EC 2.7.2.11). Catalysed by glutamate 5-kinase: proB (cbdbA1212).
* L-Glutamyl 5-phosphate => L-Glutamate 5-semialdehyde. L-Glutamate 5-semialdehyde + Orthophosphate + NADP+ <=> L-Glutamyl 5-phosphate + NADPH + H+ (R03313, EC 1.2.1.41). Catalysed by glutamate-5-semialdehyde dehydrogenase: proA (cbdbA1224).
